Pathway: One carbon pool by folate - Acidovorax carolinensis P4
KEGG pathway acip00670
Organism: Acidovorax carolinensis P4 (Prokaryotes > Bacteria > Betaproteobacteria > Acidovorax)
The steps and any description are KEGG's general ones. This genome's genes are matched to them by orthology.
Only part of this genome's gene assignments is listed here.
Class: Metabolism > Metabolism of cofactors and vitamins

Methionine degradation (module M00035, partly present):
(1) L-Methionine => S-Adenosyl-L-methionine. Orthophosphate + Diphosphate + S-Adenosyl-L-methionine <=> ATP + L-Methionine + H2O (R00177, EC 2.5.1.6). Catalysed by S-adenosylmethionine synthetase: CBP36_15875.
(2) S-Adenosyl-L-methionine => S-Adenosyl-L-homocysteine. S-Adenosyl-L-methionine + DNA cytosine <=> S-Adenosyl-L-homocysteine + 5-Methylcytosine in DNA (R04858, EC 2.1.1.37). Catalysed by DNA (cytosine-5)-methyltransferase 1: CBP36_18425, CBP36_21460, CBP36_21535, CBP36_21985.
(3) S-Adenosyl-L-homocysteine => L-Homocysteine. S-Adenosyl-L-homocysteine + H2O <=> Adenosine + L-Homocysteine (R00192, EC 3.13.2.1). Catalysed by adenosylhomocysteinase: CBP36_16020.
(4) L-Serine + L-Homocysteine => L-Cystathionine. Reaction R01290.

Further reactions:
- Tetrahydrofolate <=> 5,10-Methylenetetrahydrofolate. 5,10-Methylenetetrahydrofolate + Glycine + H2O <=> Tetrahydrofolate + L-Serine (R00945, EC 2.1.2.1). Catalysed by glycine hydroxymethyltransferase: glyA (CBP36_13080).
- 5-Methyltetrahydrofolate <=> Tetrahydrofolate. 5-Methyltetrahydrofolate + L-Homocysteine <=> Tetrahydrofolate + L-Methionine (R00946, EC 2.1.1.13). Catalysed by 5-methyltetrahydrofolate--homocysteine methyltransferase: CBP36_00560, CBP36_00795.
- Tetrahydrofolate <=> 5,10-Methylenetetrahydrofolate. [Protein]-S8-aminomethyldihydrolipoyllysine + Tetrahydrofolate <=> Dihydrolipoylprotein + 5,10-Methylenetetrahydrofolate + Ammonia (R04125, EC 2.1.2.10). Catalysed by glycine cleavage system T protein (aminomethyltransferase): gcvT (CBP36_10600).
- 5,10-Methenyltetrahydrofolate => Folinic acid. Folinic acid <=> 5,10-Methenyltetrahydrofolate + H2O (R02300, EC 2.1.2.10). Catalysed by glycine cleavage system T protein (aminomethyltransferase): gcvT.
- 10-Formyltetrahydrofolate => Tetrahydrofolate. 10-Formyltetrahydrofolate + H2O <=> Formate + Tetrahydrofolate (R00944, EC 3.5.1.10). Catalysed by formyltetrahydrofolate deformylase: CBP36_02165.

Other genes on the map:
- CBP36_10610: glycine dehydrogenase (aminomethyl-transferring) [K00281; EC 1.4.4.2]
- CBP36_08825: dihydrolipoyl dehydrogenase [K00382; EC 1.8.1.4]
- CBP36_09805: dihydrolipoyl dehydrogenase [K00382; EC 1.8.1.4]
- CBP36_10210: dihydrolipoyl dehydrogenase [K00382; EC 1.8.1.4]
- CBP36_10605: glycine cleavage system protein H [K02437]

Modules complete in this genome:
- Glycine cleavage system (M00621)
